One subsystem of KBase model GCF_000212395.1, a genome-scale metabolic model of Thermodesulfobium narugense DSM 14796: 8 reactions and 8 genes.
The model file names no subsystems; reactions are grouped by the subsystem or pathway that their identifiers have in BiGG, VMH, KEGG or MetaCyc, so a group may be only a fragment of its pathway.

- H2O + Acetyl-CoA + 3-Methyl-2-oxobutanoate -> CoA + H+ + 2-Isopropylmalate in the cytosol. acetyl-CoA:3-methyl-2-oxobutanoate C-acetyltransferase (thioester-hydrolysing, carboxymethyl-forming) (EC 2.3.3.13, 4.1.3.12), encoded by THENA_RS02870.
- 2-Isopropylmalate <-> H2O + 2-Isopropylmaleate in the cytosol. 2-Isopropylmalate hydro-lyase (EC 4.2.1.33), encoded by (THENA_RS06095 and THENA_RS05595) or (THENA_RS05600 and THENA_RS06090) or (THENA_RS06095 and THENA_RS05595 and THENA_RS05600 and THENA_RS06090).
- 3-Isopropylmalate <-> H2O + 2-Isopropylmaleate in the cytosol. 3-Isopropylmalate hydro-lyase (EC 4.2.1.33), encoded by (THENA_RS06095 and THENA_RS05595) or (THENA_RS05600 and THENA_RS06090) or (THENA_RS06095 and THENA_RS05595 and THENA_RS05600 and THENA_RS06090).
- 2-Aceto-2-hydroxybutanoate <-> (R)-3-Hydroxy-3-methyl-2-oxopentanoate in the cytosol. (S)-2-Aceto-2-hydroxybutanoate:NADP+ oxidoreductase (isomerizing) (EC 1.1.1.86, 5.4.99.3), encoded by THENA_RS02865.
- NADP + 2,3-Dihydroxy-3-methylvalerate <-> NADPH + H+ + (R)-3-Hydroxy-3-methyl-2-oxopentanoate in the cytosol. (R)-2,3-Dihydroxy-3-methylpentanoate:NADP+ oxidoreductase (isomerizing) (EC 1.1.1.86), encoded by THENA_RS02865.
- NAD + 3-Isopropylmalate <-> NADH + H+ + 2-isopropyl-3-oxosuccinate in the cytosol. 3-Isopropylmalate:NAD+ oxidoreductase (EC 1.1.1.85), encoded by THENA_RS06100.
- 2,3-Dihydroxy-3-methylvalerate -> H2O + 3MOP in the cytosol. (R)-2,3-Dihydroxy-3-methylpentanoate hydro-lyase (EC 4.2.1.9), encoded by THENA_RS06750.
- NADP + 2,3-Dihydroxy-isovalerate <-> NADPH + H+ + 2-Oxo-3-hydroxyisovalerate in the cytosol. (R)-2,3-Dihydroxy-3-methylbutanoate:NADP+ oxidoreductase (isomerizing) (EC 1.1.1.86), encoded by THENA_RS02865.

Subsystem: Valine, leucine and isoleucine biosynthesis